Heme synthesis in an organism or community that the file does not name
Subsystem of Tepidimicrobiaceae_MAG_06_testmultiplegenomes (TheMEMOLab/SalmonMicrobialGenomeAtlas_SMGA), a genome-scale metabolic model of an organism or community that the file does not name. It holds 3 reactions.

reaction | equation | compartment | EC | gene rule | PMID
Porphobilinogen Synthase | 2 5-Amino-4-oxopentanoate -> 2 H2O + H+ + Porphobilinogen | cytosol | 4.2.1.24 | - | -
Hydroxymethylbilane Synthase | H2O + 4 Porphobilinogen -> Hydroxymethylbilane + 4 Ammonium | cytosol | 2.5.1.61, 4.3.1.8 | - | -
Uroporphyrinogen-Iii Synthase | Hydroxymethylbilane -> H2O + Uroporphyrinogen III | cytosol | 4.2.1.75 | - | -